Cell Envelope Biosynthesis in an organism or community that the file does not name
Subsystem of SRR9275485.asm1 (Gibbons-Lab/2021_microbiome_course_data), a genome-scale metabolic model of an organism or community that the file does not name. It holds 43 reactions and 34 genes.
The model file names no subsystems; reactions are grouped by the subsystem or pathway that their identifiers have in BiGG, VMH, KEGG or MetaCyc, so a group may be only a fragment of its pathway.

- (R)-3-Hydroxyoctanoyl-[acyl-carrier protein] -> H2O + Trans-Oct-2-enoyl-[acyl-carrier protein] in the cytosol. 3-hydroxyacyl-[acyl-carrier-protein] dehydratase (n-C8:0) (EC 2.3.1.-, 2.3.1.85, 2.3.1.86, 4.2.1.58, 4.2.1.59, 4.2.1.61), encoded by k141_120_90. KEGG R04537; MetaNetX MNXR94888.
- H+ + NADH + Trans-Oct-2-enoyl-[acyl-carrier protein] -> NAD+ + Octanoyl-ACP (n-C8:0ACP) in the cytosol. Enoyl-[acyl-carrier-protein] reductase (NADH) (n-C8:0) (EC 2.3.1.-), encoded by k141_85_60. MetaNetX MNXR97867.
- H2O + Octanoyl-ACP (n-C8:0ACP) -> Acyl carrier protein + H+ + Octanoate (n-C8:0) in the cytosol. Fatty-acyl-ACP hydrolase (EC 3.1.2.21), no gene assigned. MetaNetX MNXR99125.
- Acyl carrier protein + ATP + Tetradecenoate (n-C14:1) -> AMP + Diphosphate + Cis-tetradec-7-enoyl-[acyl-carrier protein] (n-C14:1) in the cytosol. Acyl-[acyl-carrier-protein] synthetase  (n-C14:1) (EC 6.2.1.20), encoded by k141_100_26 or k141_135_211 or k141_135_233 or (k141_118_71 and k141_135_233). MetaNetX MNXR95141.
- Acyl carrier protein + ATP + Hexadecenoate (n-C16:1) -> AMP + Cis-hexadec-9-enoyl-[acyl-carrier protein] (n-C16:1) + Diphosphate in the cytosol. Acyl-[acyl-carrier-protein] synthetase  (n-C16:1), encoded by k141_100_26 or k141_135_211 or k141_135_233 or (k141_118_71 and k141_135_233). MetaNetX MNXR95143.
- Acyl carrier protein + ATP + Dodecanoate (n-C12:0) -> AMP + Dodecanoyl-ACP (n-C12:0ACP) + Diphosphate in the cytosol. Acyl-[acyl-carrier-protein] synthetase  (n-C12:0) (EC 6.2.1.), encoded by k141_100_26 or k141_135_211 or k141_135_233 or (k141_118_71 and k141_135_233). MetaNetX MNXR95146.
- Acyl carrier protein + ATP + Octanoate (n-C8:0) -> AMP + Octanoyl-ACP (n-C8:0ACP) + Diphosphate in the cytosol. Acyl-[acyl-carrier-protein] synthetase  (n-C8:0) (EC 6.2.1.), encoded by k141_100_26 or k141_135_211 or k141_135_233 or (k141_118_71 and k141_135_233). MetaNetX MNXR95148.
- 2 D-Alanine + ATP <-> ADP + D-Alanyl-D-alanine + H+ + Phosphate in the cytosol. D-alanine-D-alanine ligase (reversible) (EC 6.3.2.4), encoded by k141_114_87. Rhea 11224, 11225; KEGG R01150; MetaNetX MNXR95678.
- D-Alanyl-D-alanine + ATP + UDP-N-acetylmuramoyl-L-alanyl-D-gamma-glutamyl-meso-2,6-diaminopimelate -> ADP + H+ + Phosphate + UDP-N-acetylmuramoyl-L-alanyl-D-glutamyl-meso-2,6-diaminopimeloyl-D-alanyl-D-alanine in the cytosol. UDP-N-acetylmuramoyl-L-alanyl-D-glutamyl-meso-2,6-diaminopimeloyl-D-alanyl-D-alanine synthetase (EC 6.3.2.10), encoded by k141_114_54. MetaNetX MNXR105094.
- Undecaprenyl phosphate + UDP-N-acetylmuramoyl-L-alanyl-D-glutamyl-meso-2,6-diaminopimeloyl-D-alanyl-D-alanine -> Undecaprenyl-diphospho-N-acetylmuramoyl-L-alanyl-D-glutamyl-meso-2,6-diaminopimeloyl-D-alanyl-D-alanine + UMP in the cytosol. Phospho-N-acetylmuramoyl-pentapeptide-transferase (meso-2,6-diaminopimelate) (EC 2.7.8.13), encoded by k141_49_9. MetaNetX MNXR102373.
- UDP-N-acetyl-D-glucosamine + Undecaprenyl-diphospho-N-acetylmuramoyl-L-alanyl-D-glutamyl-meso-2,6-diaminopimeloyl-D-alanyl-D-alanine -> H+ + Undecaprenyl-diphospho-N-acetylmuramoyl-(N-acetylglucosamine)-L-ala-D-glu-meso-2,6-diaminopimeloyl-D-ala-D-ala + UDP in the cytosol. UDP-N-acetylglucosamine-N-acetylmuramyl-(pentapeptide)pyrophosphoryl-undecaprenol N-acetylglucosamine transferase (EC 2.4.1.227), encoded by k141_49_6. Rhea 31227, 31228; KEGG R05032, R06174; MetaNetX MNXR139325.
- ATP [cytosol] + CoA [cytosol] + Decanoate (n-C10:0) [periplasm] + H+ [periplasm] -> AMP [cytosol] + Decanoyl-CoA (n-C10:0CoA) [cytosol] + H+ [cytosol] + Diphosphate [cytosol]. Fatty-acid-CoA ligase (decanoate transport via vectoral Co-A coupling), encoded by k141_118_71 or k141_14_18 or k141_170_104 or k141_26_75. MetaNetX MNXR99142.
- Decanoyl-CoA (n-C10:0CoA) + H2O -> CoA + Decanoate (n-C10:0) + H+ in the cytosol. Fatty-acid-CoA thioesterase (decanoate) (EC 3.1.2.2), no gene assigned. MetaNetX MNXR99127.
- ATP [cytosol] + CoA [cytosol] + Dodecanoate (n-C12:0) [periplasm] + H+ [periplasm] -> AMP [cytosol] + Dodecanoyl-CoA (n-C12:0CoA) [cytosol] + H+ [cytosol] + Diphosphate [cytosol]. Fatty-acid-CoA ligase (dodecanoate transport via vectoral Co-A coupling), encoded by k141_118_71 or k141_14_18 or k141_170_104 or k141_26_75. MetaNetX MNXR99144.
- Dodecanoyl-CoA (n-C12:0CoA) + H2O -> CoA + Dodecanoate (n-C12:0) + H+ in the cytosol. Fatty-acid-CoA thioesterase (dodecanoate) (EC 3.1.2.2), no gene assigned. MetaNetX MNXR99128.
- ATP [cytosol] + CoA [cytosol] + H+ [periplasm] + Tetradecanoate (n-C14:0) [periplasm] -> AMP [cytosol] + H+ [cytosol] + Diphosphate [cytosol] + Tetradecanoyl-CoA (n-C14:0CoA) [cytosol]. Fatty-acid-CoA ligase (tetradecanoate transport via vectoral Co-A coupling), encoded by k141_118_71 or k141_14_18 or k141_170_104 or k141_26_75. MetaNetX MNXR99147.
- H2O + Tetradecanoyl-CoA (n-C14:0CoA) -> CoA + H+ + Tetradecanoate (n-C14:0) in the cytosol. Fatty-acid-CoA thioesterase (tetradecanoate) (EC 3.1.2.2), no gene assigned. MetaNetX MNXR99129.
- ATP [cytosol] + CoA [cytosol] + H+ [periplasm] + Tetradecenoate (n-C14:1) [periplasm] -> AMP [cytosol] + H+ [cytosol] + Diphosphate [cytosol] + Tetradecenoyl-CoA (n-C14:1CoA) [cytosol]. Fatty-acid-CoA ligase (tetradecenoate transport via vectoral Co-A coupling), encoded by k141_118_71 or k141_14_18 or k141_170_104 or k141_26_75. MetaNetX MNXR99149.
- H2O + Tetradecenoyl-CoA (n-C14:1CoA) -> CoA + H+ + Tetradecenoate (n-C14:1) in the cytosol. Fatty-acid-CoA thioesterase (tetradecenoate), no gene assigned. MetaNetX MNXR99130.
- ATP [cytosol] + CoA [cytosol] + H+ [periplasm] + Hexadecanoate (n-C16:0) [periplasm] -> AMP [cytosol] + H+ [cytosol] + Palmitoyl-CoA (n-C16:0CoA) [cytosol] + Diphosphate [cytosol]. Fatty-acid-CoA ligase (hexadecanoate transport via vectoral Co-A coupling), encoded by k141_118_71 or k141_14_18 or k141_170_104 or k141_26_75. Rhea 51716, 51717; MetaNetX MNXR99155.
- H2O + Palmitoyl-CoA (n-C16:0CoA) -> CoA + H+ + Hexadecanoate (n-C16:0) in the cytosol. Fatty-acid-CoA thioesterase (hexadecanoate) (EC 3.1.2.2, 3.1.2.22), no gene assigned. Rhea 16645, 16646; KEGG R01274; MetaNetX MNXR99131.
- ATP [cytosol] + CoA [cytosol] + H+ [periplasm] + Hexadecenoate (n-C16:1) [periplasm] -> AMP [cytosol] + H+ [cytosol] + Hexadecenoyl-CoA (n-C16:1CoA) [cytosol] + Diphosphate [cytosol]. Fatty-acid-CoA ligase (hexadecenoate transport via vectoral Co-A coupling), encoded by k141_118_71 or k141_14_18 or k141_170_104 or k141_26_75. MetaNetX MNXR99158.
- H2O + Hexadecenoyl-CoA (n-C16:1CoA) -> CoA + H+ + Hexadecenoate (n-C16:1) in the cytosol. Fatty-acid-CoA thioesterase (hexadecenoate), no gene assigned. MetaNetX MNXR99132.
- ATP [cytosol] + CoA [cytosol] + H+ [periplasm] + Octadecanoate (n-C18:0) [periplasm] -> AMP [cytosol] + H+ [cytosol] + Diphosphate [cytosol] + Stearoyl-CoA (n-C18:0CoA) [cytosol]. Fatty-acid-CoA ligase (octadecanoate transport via vectoral Co-A coupling), encoded by k141_118_71 or k141_14_18 or k141_170_104 or k141_26_75. Rhea 51720, 51721; MetaNetX MNXR99167.
- H2O + Stearoyl-CoA (n-C18:0CoA) -> CoA + H+ + Octadecanoate (n-C18:0) in the cytosol. Fatty-acid-CoA thioesterase (octadecanoate) (EC 3.1.2.2), no gene assigned. Rhea 30139, 30140; KEGG R08174; MetaNetX MNXR99133.
- ATP [cytosol] + CoA [cytosol] + H+ [periplasm] + Octadecenoate (n-C18:1) [periplasm] -> AMP [cytosol] + H+ [cytosol] + Octadecenoyl-CoA (n-C18:1CoA) [cytosol] + Diphosphate [cytosol]. Fatty-acid-CoA ligase (octadecenoate transport via vectoral Co-A coupling), encoded by k141_118_71 or k141_14_18 or k141_170_104 or k141_26_75. MetaNetX MNXR99173.
- ATP [cytosol] + CoA [cytosol] + H+ [periplasm] + Hexanoate (n-C6:0) [periplasm] -> AMP [cytosol] + H+ [cytosol] + Hexanoyl-CoA (n-C6:0CoA) [cytosol] + Diphosphate [cytosol]. Fatty-acid-CoA ligase (hexanoate transport via vectoral Co-A coupling), encoded by k141_118_71 or k141_14_18 or k141_170_104 or k141_26_75. MetaNetX MNXR99204.
- ATP [cytosol] + CoA [cytosol] + H+ [periplasm] + Octanoate (n-C8:0) [periplasm] -> AMP [cytosol] + H+ [cytosol] + Octanoyl-CoA (n-C8:0CoA) [cytosol] + Diphosphate [cytosol]. Fatty-acid-CoA ligase (octanoate transport via vectoral Co-A coupling), encoded by k141_118_71 or k141_14_18 or k141_170_104 or k141_26_75. Rhea 51824, 51825; MetaNetX MNXR99206.
- Acetyl-CoA + D-Glucosamine 1-phosphate -> N-Acetyl-D-glucosamine 1-phosphate + CoA + H+ in the cytosol. Glucosamine-1-phosphate N-acetyltransferase (EC 2.3.1.157, 2.3.1.4), encoded by k141_118_55 or k141_89_137. MetaNetX MNXR99841.
- N-Acetyl-D-glucosamine 1-phosphate + H+ + UTP -> Diphosphate + UDP-N-acetyl-D-glucosamine in the cytosol. UDP-N-acetylglucosamine diphosphorylase (EC 2.7.7.23), encoded by k141_118_55 or k141_89_137. MetaNetX MNXR105033.
- Phosphoenolpyruvate + UDP-N-acetyl-D-glucosamine -> Phosphate + UDP-N-acetyl-3-O-(1-carboxyvinyl)-D-glucosamine in the cytosol. UDP-N-acetylglucosamine 1-carboxyvinyltransferase (EC 2.5.1.7), encoded by k141_109_32. Rhea 18681, 18682; KEGG R00660; MetaNetX MNXR105032.
- H+ + NADPH + UDP-N-acetyl-3-O-(1-carboxyvinyl)-D-glucosamine -> NADP+ + UDP-N-acetylmuramate in the cytosol. UDP-N-acetylenolpyruvoylglucosamine reductase (EC 1.3.1.98), encoded by k141_103_14. Rhea 12248, 12249; KEGG R03192; MetaNetX MNXR141027.
- L-Alanine + ATP + UDP-N-acetylmuramate -> ADP + H+ + Phosphate + UDP-N-acetylmuramoyl-L-alanine in the cytosol. UDP-N-acetylmuramoyl-L-alanine synthetase (EC 6.3.2.8), encoded by k141_49_5 or k141_49_8. Rhea 23372, 23373; KEGG R03193; MetaNetX MNXR141024.
- ATP + D-Glutamate + UDP-N-acetylmuramoyl-L-alanine -> ADP + H+ + Phosphate + UDP-N-acetylmuramoyl-L-alanyl-D-glutamate in the cytosol. UDP-N-acetylmuramoyl-L-alanyl-D-glutamate synthetase (EC 6.3.2.9), encoded by k141_49_8. Rhea 16429, 16430; KEGG R02783; MetaNetX MNXR105038.
- Meso-2,6-Diaminoheptanedioate + ATP + UDP-N-acetylmuramoyl-L-alanyl-D-glutamate -> ADP + H+ + Phosphate + UDP-N-acetylmuramoyl-L-alanyl-D-gamma-glutamyl-meso-2,6-diaminopimelate in the cytosol. UDP-N-acetylmuramoyl-L-alanyl-D-glutamyl-meso-2,6-diaminopimelate synthetase (EC 6.3.2.13), encoded by k141_49_10. MetaNetX MNXR105013.
- D-Glucose 1-phosphate + H+ + UTP -> Diphosphate + UDPglucose in the cytosol. UTP-glucose-1-phosphate uridylyltransferase (irreversible) (EC 2.7.7.64, 2.7.7.9), encoded by k141_100_114 or k141_150_67. Rhea 19889, 19890; KEGG R00289; MetaNetX MNXR143121.
- D-Fructose 6-phosphate + L-Glutamine -> D-Glucosamine 6-phosphate + L-Glutamate in the cytosol. Glutamine-fructose-6-phosphate transaminase (EC 2.6.1.16), encoded by k141_100_164. MetaNetX MNXR100107.
- D-Glucosamine 1-phosphate <-> D-Glucosamine 6-phosphate in the cytosol. Phosphoglucosamine mutase (EC 5.4.2.10), encoded by k141_11_71 or k141_87_37. Rhea 23424, 23425; KEGG R02060; MetaNetX MNXR102526.
- D-Glutamate <-> L-Glutamate in the cytosol. Glutamate racemase (EC 5.1.1.3), encoded by k141_135_85. Rhea 12813, 12814; KEGG R00260; MetaNetX MNXR100288.
- GDP + H+ + D-Mannose 1-phosphate -> GDP-D-mannose + Phosphate in the cytosol. Mannose-1-phosphate guanylyltransferase (GDP) (EC 2.7.7.22), encoded by k141_100_112 or k141_101_17 or k141_39_35 or k141_8_63 or k141_9_83. Rhea 12905, 12906; KEGG R00883; MetaNetX MNXR101376.
- H2O + 1D-myo-Inositol 1-phosphate -> Myo-Inositol + Phosphate in the cytosol. Myo-inositol 1-phosphatase (EC 3.1.3.25), encoded by k141_13_94 or k141_28_26. Rhea 27670, 27671; KEGG R01185; MetaNetX MNXR101570.
- H2O + Undecaprenyl diphosphate -> H+ + Phosphate + Undecaprenyl phosphate in the cytosol. Undecaprenyl-diphosphatase, encoded by k141_135_354. Rhea 17069, 17070; MetaNetX MNXR105042.
- H2O + Undecaprenyl diphosphate -> H+ + Phosphate + Undecaprenyl phosphate in the extracellular space. Undecaprenyl-diphosphatase (periplasm), encoded by k141_135_354. Rhea 17069, 17070; MetaNetX MNXR105042.